A KEGG organism pathway
Organism: Cedecea neteri M006 (Prokaryotes > Bacteria > Enterobacteria > Cedecea)
Derived from the reference map by orthology, which does not show that the pathway is active here.

[Reactions]
di-trans,poly-cis-Undecaprenyl diphosphate => di-trans,poly-cis-Undecaprenyl phosphate. di-trans,poly-cis-Undecaprenyl diphosphate + H2O <=> di-trans,poly-cis-Undecaprenyl phosphate + Orthophosphate (R05627, EC 3.6.1.27). Catalysed by undecaprenyl-diphosphatase: LH23_08325; undecaprenyl-diphosphatase: LH23_21005.
D-Alanine + (DAG)1 (Glc)2 (GlcNAc)1 (Gro)2 (*)1 (P)2 => (Ala)1 (DAG)1 (Glc)2 (GlcNAc)1 (Gro)2 (*)1 (P)2. ATP + D-Alanine + G13185 <=> AMP + Diphosphate + G13186 (R12812, EC 6.1.1.13). Catalysed by D-alanine--poly(phosphoribitol) ligase subunit 1: LH23_09745; membrane protein involved in D-alanine export: LH23_09750; D-alanine transfer protein: LH23_09760; D-alanine--poly(phosphoribitol) ligase subunit 2: LH23_09740.
D-Alanine + (DAG)1 (Gal)2 (Glc)1 (Gro)2 (*)1 (P)2 => (Ala)1 (DAG)1 (Gal)2 (Glc)1 (Gro)2 (*)1 (P)2. ATP + D-Alanine + G13192 <=> AMP + Diphosphate + G13193 (R12904, EC 6.1.1.13). Catalysed by D-alanine--poly(phosphoribitol) ligase subunit 1: LH23_09745; membrane protein involved in D-alanine export: LH23_09750; D-alanine transfer protein: LH23_09760; D-alanine--poly(phosphoribitol) ligase subunit 2: LH23_09740.
UDP-N-acetyl-D-glucosamine + di-trans,poly-cis-Undecaprenyl phosphate => N-Acetyl-alpha-D-glucosaminyl-diphospho-ditrans,octacis-undecaprenol. UDP-N-acetyl-D-glucosamine + di-trans,poly-cis-Undecaprenyl phosphate <=> N-Acetyl-alpha-D-glucosaminyl-diphospho-ditrans,octacis-undecaprenol + UMP (R12859, EC 2.7.8.33). Catalysed by UDP-GlcNAc:undecaprenyl-phosphate/decaprenyl-phosphate GlcNAc-1-phosphate transferase: LH23_06010.
D-Alanine + alpha-Glycosylated WTA => (Ala)1 (Glc)1 (GlcNAc)1 (Gro)2 (ManNAc)1 (*)1 (P)2 (PP-Und)1. ATP + D-Alanine + alpha-Glycosylated WTA <=> AMP + Diphosphate + G13180 (R12863, EC 6.1.1.13). Catalysed by D-alanine--poly(phosphoribitol) ligase subunit 1: LH23_09745; membrane protein involved in D-alanine export: LH23_09750; D-alanine transfer protein: LH23_09760; D-alanine--poly(phosphoribitol) ligase subunit 2: LH23_09740.
D-Alanine + beta-Glycosylated WTA => (Ala)1 (Glc)1 (GlcNAc)1 (Gro)1 (ManNAc)1 (Rib-ol)2 (*)1 (P)3 (PP-Und)1. ATP + D-Alanine + beta-Glycosylated WTA <=> AMP + Diphosphate + G13171 (R12867, EC 6.1.1.13). Catalysed by D-alanine--poly(phosphoribitol) ligase subunit 1: LH23_09745; membrane protein involved in D-alanine export: LH23_09750; D-alanine transfer protein: LH23_09760; D-alanine--poly(phosphoribitol) ligase subunit 2: LH23_09740.
D-Alanine + alpha-O-GlcNAcylated WTA => (Ala)1 (GlcNAc)2 (Gro)2 (ManNAc)1 (Rib-ol)1 (*)1 (P)3 (PP-Und)1. ATP + D-Alanine + alpha-O-GlcNAcylated WTA <=> AMP + Diphosphate + G13175 (R12871, EC 6.1.1.13). Catalysed by D-alanine--poly(phosphoribitol) ligase subunit 1: LH23_09745; membrane protein involved in D-alanine export: LH23_09750; D-alanine transfer protein: LH23_09760; D-alanine--poly(phosphoribitol) ligase subunit 2: LH23_09740.
D-Alanine + beta-O-GlcNAcylated WTA => (Ala)1 (GlcNAc)2 (Gro)2 (ManNAc)1 (Rib-ol)1 (*)1 (P)3 (PP-Und)1. ATP + D-Alanine + beta-O-GlcNAcylated WTA <=> AMP + Diphosphate + G13177 (R12873, EC 6.1.1.13). Catalysed by D-alanine--poly(phosphoribitol) ligase subunit 1: LH23_09745; membrane protein involved in D-alanine export: LH23_09750; D-alanine transfer protein: LH23_09760; D-alanine--poly(phosphoribitol) ligase subunit 2: LH23_09740.
D-Alanine + (GlcNAc)2 (Gro)2 (ManNAc)1 (Rib-ol)1 (*)1 (P)3 (PP-Und)1 => (Ala)1 (GlcNAc)2 (Gro)2 (ManNAc)1 (Rib-ol)1 (*)1 (P)3 (PP-Und)1. ATP + D-Alanine + G13178 <=> AMP + Diphosphate + G13179 (R12875, EC 6.1.1.13). Catalysed by D-alanine--poly(phosphoribitol) ligase subunit 1: LH23_09745; membrane protein involved in D-alanine export: LH23_09750; D-alanine transfer protein: LH23_09760; D-alanine--poly(phosphoribitol) ligase subunit 2: LH23_09740.

This pathway is Teichoic acid biosynthesis - Cedecea neteri M006.
KEGG pathway cem00552
Class: Metabolism > Glycan biosynthesis and metabolism
